bulgTherm (SystemsBioinformatics/cbmpy): genome-scale metabolic model of an organism or community that the file does not name
File bulgTherm.xml in the GitHub repository SystemsBioinformatics/cbmpy.
Model "LBULSTR" (cbmpy_fbc_model) generated with CBMPy (0.7.3.377) on Wed, 11 Nov 2015 10:56:31.

The model has 995 reactions, 1052 metabolites and 0 genes. Metabolites by compartment: cytosol 897, extra_organism 155.
The model file names no subsystems; reactions are grouped by the subsystem or pathway that their identifiers have in BiGG, VMH, KEGG or MetaCyc, so a group may be only a fragment of its pathway.

Subsystems (reactions, genes):
- Reactions with no subsystem: 783, 0
- Transport: 154, 0
- Exchange and demand reactions: 58, 0

Biomass reaction biomass equation LBUL specific: 0.1294 capsular polysaccharide linkage unit LPL specific + 0.000617 DNA LPL specific + 0.01378 glycerol teichoic acid with glucose substitutions n25 + 0.1462 peptidoglycan with D lac as C terminal residue to form pentadepsipeptide + 0.00243 L plantarum specific protein composition for biomass version 60 + 0.002784 RNA LPL specific + 27.2 ATP + 1e-05 Biotin + 1.8e-05 Cardiolipin LPL specific + 0.0002 Coenzyme A + 27.2 H2O + 0.000164 1 lysyl phosphatidyl glycerol LPL specific + 0.002 Nicotinamide adenine dinucleotide + 0.000625 Phospatidylglycerol LPL specific + 1e-06 Pyridoxal 5 phosphate + 1e-05 5 6 7 8 Tetrahydrofolate + 1e-05 Thiamine diphosphate + 0.0002 Undecaprenyl diphosphate => 27.2 ADP + 27.2 H + 27.2 Phosphate

Biomass reaction biomass equation STU specific: 0.248041 Polysaccharide units Lactis specific + 3.2e-05 DNA of S thermophilus + 0.000148 Lipoteichoic acid n16 with 0 38 ala and 062 gal + 0.12447 peptidoglycan + 0.002332 protein for S thermophilus CNRZ1066 + 0.002674 RNA biosynthesis lactis + 18.15 ATP + 0.000241 Cardiolipin lactis specific + 0.00018 Coenzyme A + 0.000172 diglucosyl 1 2 diacylglycerol + 1e-05 FAD + 18.15 H2O + 2.4e-05 1 lysyl phosphatidyl glycerol lactis specific + 2.3e-05 monoglucosyl 1 2 diacylglycerol + 0.0018 Nicotinamide adenine dinucleotide + 0.000107 Phospatidylglycerol Lactis specific + 1e-05 5 6 7 8 Tetrahydrofolate + 1e-05 Thiamine diphosphate + 1.8e-05 Undecaprenyl diphosphate => 18.15 ADP + 18.15 H + 18.15 Phosphate